AGORA 1.03 Escherichia albertii TW07627: Aminosugar metabolism
Organism: Escherichia albertii TW07627
17 reactions and 18 genes.

1. Hexokinase (D-Glucosamine:ATP) (HEX10), EC 2.7.1.1, 2.7.1.8
   ATP + D-Glucosamine → ADP + D-Glucosamine 6-phosphate + H+  (cytosol)
   Genes: g.1841.peg.614

2. Glucosamine-6-Phosphate Deaminase (G6PDA), EC 3.5.99.6
   D-Glucosamine 6-phosphate + H2O → D-Fructose 6-phosphate + Ammonium  (cytosol)
   Genes: g.1841.peg.1743

3. Glutamine-Fructose-6-Phosphate Transaminase (GF6PTA), EC 2.6.1.16
   D-Fructose 6-phosphate + L-glutamine → D-Glucosamine 6-phosphate + L-glutamate(1-)  (cytosol)
   Genes: 502347.3.peg.4474

4. UDPgalactopyranose mutase (UDPGALM), EC 5.4.99.9
   UDP-D-galactose(2-) → UDP-D-galacto-1,4-furanose  (cytosol)
   Genes: g.1841.peg.910

5. Phosphoacetylglucosamine Mutase (ACGAMPM), EC 5.4.2.3
   N-acetyl-D-glucosamine 6-phosphate(2-) ⇌ N-Acetyl-D-glucosamine 1-phosphate  (cytosol)
   Genes: g.1841.peg.3448

6. UDP-N-Acetylglucosamine Diphosphorylase (UAGDP), EC 2.7.7.23
   N-Acetyl-D-glucosamine 1-phosphate + H+ + UTP → Diphosphate + UDP-N-acetyl-alpha-D-glucosamine(2-)  (cytosol)
   Genes: 502347.3.peg.4475

7. UDP-N-acetylglucosamine 2-epimerase (UAG2E), EC 5.1.3.14
   UDP-N-acetyl-alpha-D-glucosamine(2-) ⇌ UDP-N-acetyl-D-mannosamine  (cytosol)
   Genes: g.1841.peg.998 or g.1841.peg.3435

8. UDP-N-acetyl-D-glucosamine 2-epimerase (Hydrolysis) (UAG2EMA), EC 3.2.1.183, 5.1.3.14, 5.1.3.7
   H2O + UDP-N-acetyl-alpha-D-glucosamine(2-) ⇌ N-acetyl-D-mannosamine + H+ + UDP  (cytosol)
   Genes: g.1841.peg.3435 or g.1841.peg.998

9. N-acetylneuraminate synthase (ACNAMS)
   N-acetyl-D-mannosamine + H2O + Phosphoenolpyruvate → N-acetylneuraminate + phosphate  (cytosol)
   Genes: g.1841.peg.50

10. N-Acetylneuraminate lyase (ACNML), EC 4.1.3.3
   N-acetylneuraminate → N-acetyl-D-mannosamine + pyruvate  (cytosol)
   Genes: ((g.1841.peg.4546)) or ((g.1841.peg.4546))

11. N-Acetyl-D-Mannosamine Kinase (AMANK), EC 2.7.1.60
   N-acetyl-D-mannosamine + ATP → N-acetyl-D-mannosamine 6-phosphate(2-) + ADP + H+  (cytosol)
   Genes: g.1841.peg.4652

12. N-acetylmannosamine 6-phosphate epimerase (AMANAPEr), EC 5.1.3.9
   N-acetyl-D-mannosamine 6-phosphate(2-) ⇌ N-acetyl-D-glucosamine 6-phosphate(2-)  (cytosol)
   Genes: g.1841.peg.4274

13. N-Acetylglucosamine-6-Phosphate Deacetylase (AGDC), EC 3.5.1.25
   N-acetyl-D-glucosamine 6-phosphate(2-) + H2O → acetate + D-Glucosamine 6-phosphate  (cytosol)
   Genes: g.1841.peg.1773

14. CMP Sialic Acid Synthase (CMPSAS)
   N-acetylneuraminate + CTP → CMP-N-acetyl-beta-neuraminate(2-) + Diphosphate  (cytosol)
   Genes: g.1841.peg.949

15. UDP-N-Acetylglucosamine 4-Epimerase (UAG4E), EC 5.1.3.2, 5.1.3.7
   UDP-N-acetyl-alpha-D-glucosamine(2-) ⇌ UDP-N-acetyl-D-galactosamine(2-)  (cytosol)
   Genes: ((g.1841.peg.454 or g.1841.peg.641)) or ((g.1841.peg.641))

16. UDP-N-acetylglucosamine acyltransferase (UAGAAT), EC 2.3.1.129
   (R)-3-Hydroxytetradecanoyl-[acyl-carrier protein] + UDP-N-acetyl-alpha-D-glucosamine(2-) ⇌ acyl carrier protein + UDP-3-O-(3-hydroxytetradecanoyl)-N-acetylglucosamine  (cytosol)
   Genes: g.1841.peg.2389

17. UDP-N-acetylglucosamine 1-carboxyvinyltransferase (EC 2.5.1.7) (UAGCVT_r)
   Phosphoenolpyruvate + UDP-N-acetyl-alpha-D-glucosamine(2-) ⇌ phosphate + UDP-N-acetyl-3-O-(1-carboxyvinyl)-D-glucosamine  (cytosol)
   Genes: g.1841.peg.4307